Vitamin B2 metabolism in Bifidobacterium longum infantis ATCC 15697
Subsystem of AGORA2 Bifidobacterium longum infantis ATCC 15697, a genome-scale metabolic model of Bifidobacterium longum infantis ATCC 15697, version 2.01. It holds 13 reactions and 11 genes.

1. 3,4-Dihydroxy-2-butanone-4-phosphate synthase (DB4PS), EC 4.1.99.12
   D-ribulose 5-phosphate(2-) → 3,4-dihydroxy-2-butanone 4-phosphate + Formate + H+  (cytosol)
   Genes: 391904.8.400_6.peg
   MetaNetX MNXR26412

2. riboflavin synthase (RBFSa), EC 2.5.1.9
   4-(1-D-Ribitylamino)-5-aminouracil + 3,4-dihydroxy-2-butanone 4-phosphate → 6,7-Dimethyl-8-(1-D-ribityl)lumazine + 2 H2O + phosphate  (cytosol)
   Genes: 391904.8.401_8.peg
   MetaNetX MNXR82301

3. riboflavin synthase (RBFSb), EC 2.5.1.9
   2 6,7-Dimethyl-8-(1-D-ribityl)lumazine → 4-(1-D-Ribitylamino)-5-aminouracil + Riboflavin  (cytosol)
   Genes: 391904.8.399_10.peg
   MetaNetX MNXR84099

4. Riboflavin Kinase (RBFK), EC 2.7.1.26
   ATP + Riboflavin → ADP + FMN + H+  (cytosol)
   Genes: 391904.8.2270_19_17.peg
   KEGG R00549; MetaNetX MNXR103429

5. FMN Adenylyltransferase (FMNAT), EC 2.7.7.2
   ATP + FMN + H+ → FAD + Diphosphate  (cytosol)
   Genes: 391904.8.2270_19_17.peg
   Rhea 17240; KEGG R00161; MetaNetX MNXR95501

6. FMN reductase (FMNRx2), EC 1.5.1.29
   FMN + H+ + NADPH → Reduced FMN + NADP+  (cytosol)
   Genes: 391904.5.peg.2460
   MetaNetX MNXR68997

7. diaminohydroxyphosphoribosylaminopryrimidine deaminase (25drapp) (DHPPDA2), EC 3.5.4.26
   2,5-Diamino-6-(ribosylamino)-4-(3H)-pyrimidinone 5-phosphate + H2O + H+ → 5-Amino-6-(5-phosphoribosylamino)uracil + Ammonium  (cytosol)
   Genes: 391904.8.398_2_5.peg

8. 5-amino-6-(5-phosphoribosylamino)uracil reductase (APRAUR), EC 1.1.1.193
   5-Amino-6-(5-phosphoribosylamino)uracil + H+ + NADPH → 5-Amino-6-(5-phosphoribitylamino)uracil + NADP+  (cytosol)
   Genes: 391904.8.398_2_5.peg
   MetaNetX MNXR745

9. Ferroxidase (FERO), EC 1.16.3.1
   4 Fe2+ + 4 H+ + O2 → 4 Fe3+ + 2 H2O  (cytosol)
   Genes: 391904.5.peg.27
   MetaNetX MNXR2250

10. GTP cyclohydrolase II (GTPCII), EC 3.5.4.25
   GTP + 3 H2O → 2,5-Diamino-6-hydroxy-4-(5-phosphoribosylamino)-pyrimidine + Formate + 2 H+ + Diphosphate  (cytosol)
   Genes: 391904.8.400_6.peg
   MetaNetX MNXR2835

11. diaminohydroxyphosphoribosylaminopyrimidine deaminase (DHPPDA), EC 3.5.4.26
   2,5-Diamino-6-hydroxy-4-(5-phosphoribosylamino)-pyrimidine + H2O + H+ → 5-Amino-6-(5-phosphoribosylamino)uracil + Ammonium  (cytosol)
   Genes: 391904.5.peg.388
   MetaNetX MNXR82287

12. GTP diphosphokinase (GTPDPK), EC 2.7.6.5
   ATP + GTP → AMP + Guanosine 3-diphosphate 5-triphosphate + H+  (cytosol)
   Genes: 391904.5.peg.975
   MetaNetX MNXR69192

13. 5-Nucleotidase (dTMP) (NTD5_a), EC 3.1.3.35, 3.1.3.5, 3.1.3.89
   H2O + NMN → phosphate + N-Ribosylnicotinamide  (cytosol)
   Genes: 391904.5.peg.2173 or 391904.5.peg.696
   MetaNetX MNXR15016

Genes: 391904.8.398_2_5.peg, 391904.8.400_6.peg, 391904.5.peg.388, 391904.5.peg.27, 391904.8.2270_19_17.peg, 391904.5.peg.2460, 391904.5.peg.975, 391904.5.peg.2173, 391904.5.peg.696, 391904.8.401_8.peg, 391904.8.399_10.peg